Taurine and hypotaurine metabolism in Streptomyces albus J1074
Subsystem of Path2Models BMID000000142451, a genome-scale metabolic model of Streptomyces albus J1074. It holds 9 reactions and 15 genes.
The model assigns no subsystems; reactions are grouped by the KEGG pathway of their KEGG reaction, so a group may be only a fragment of its pathway. Arrows are two-way because the pipeline did not curate directions.

reaction | equation | compartment | EC | gene rule | PMID
MNXR621_i: L-Alanine:NAD+ oxidoreductase (deaminating) | H2O + L-alanine zwitterion + NAD(+) <=> H(+) + NADH(2-) + NH4(+) + pyruvate | intracellular | 1.4.1.1 | XNR_5051 or XNR_2513 or XNR_4064 | -
MNXR32818_i: L-glutamate:NAD+ oxidoreductase (deaminating) | H2O + NAD(+) + L-glutamate <=> H(+) + NADH(2-) + NH4(+) + 2-oxoglutarate | intracellular | 1.4.1.2, 1.4.1.3, 1.4.1.4 | XNR_1879 or XNR_3256 or XNR_4853 or XNR_4854 | -
MNXR4987_i: Taurine, 2-oxoglutarate:O2 oxidoreductase (sulfite-forming) | CO(2) + ammonioacetaldehyde + succinate(2-) + HSO(3)(-) <=> 2-oxoglutarate + taurine + dioxygen | intracellular | 1.14.11.17 | XNR_5584 | -
MNXR33690_i: taurine:2-oxoglutarate aminotransferase | 2-oxoglutarate + taurine <=> sulfoacetaldehyde + L-glutamate | intracellular | 2.6.1.55 | XNR_2767 | -
MNXR3211_i: 3-Sulfo-L-alanine carboxy-lyase (taurine-forming) | H(+) + L-cysteate(1-) <=> CO(2) + taurine | intracellular | 4.1.1.-, 4.1.1.15, 4.1.1.29 | XNR_0119 or XNR_4602 | -
MNXR215_i: 3-Sulfino-L-alanine carboxy-lyase | H(+) + 3-sulfino-L-alanine <=> CO(2) + hypotaurine zwitterion | intracellular | 4.1.1.15, 4.1.1.29 | XNR_0119 or XNR_4602 | -
MNXR59275_i: (5-L-glutamyl)-peptide:taurine 5-glutamyltransferase | taurine + (5-L-Glutamyl)-peptide <=> a peptide + 5-Glutamyl-taurine | intracellular | 2.3.2.2 | XNR_0482 or XNR_0492 | -
MNXR4502_i: acetyl-CoA:phosphate acetyltransferase | CoA + acetyl phosphate(2-) <=> acetyl-CoA(4-) + phosphate | intracellular | 2.3.1.8 | XNR_1408 | -
MNXR390_i: ATP:acetate phosphotransferase | acetyl phosphate(2-) + ADP <=> acetate + ATP | intracellular | 2.7.2.1, 2.7.2.15 | XNR_1409 | -